One subsystem of minimal_trustworthy_baseline_v1_glucose_corrected_TH (nk17111025-hub/ATCC23270-GEM), a genome-scale metabolic model of an organism or community that the file does not name: 14 reactions.
The model file names no subsystems; reactions are grouped by the subsystem or pathway that their identifiers have in BiGG, VMH, KEGG or MetaCyc, so a group may be only a fragment of its pathway.

1. 2-dehydro-3-deoxyphosphoheptonate aldolase, EC 2.5.1.54
   H2O + Phosphoenolpyruvate + D-Erythrose_4-phosphate -> Orthophosphate + 2-Dehydro-3-deoxy-D-arabino-heptonate_7-phosphate  (cytoplasm)

2. 3-dehydroquinate synthase, EC 4.2.3.4
   2-Dehydro-3-deoxy-D-arabino-heptonate_7-phosphate -> Orthophosphate + 3-Dehydroquinate  (cytoplasm)

3. shikimate-kinase, EC 2.7.1.71
   ATP + Shikimate -> H+ + ADP + Shikimate_3-phosphate  (cytoplasm)

4. 3-phosphoshikimate 1-carboxyvinyltransferase, EC 2.5.1.19
   Phosphoenolpyruvate + Shikimate_3-phosphate <-> Orthophosphate + 5-O-1-Carboxyvinyl-3-phosphoshikimate  (cytoplasm)

5. chorismate synthase, EC 4.2.3.5
   5-O-1-Carboxyvinyl-3-phosphoshikimate -> Orthophosphate + Chorismate  (cytoplasm)

6. chorismate mutase, EC 5.4.99.5
   Chorismate <-> Prephenate  (cytoplasm)

7. prephenate dehydratase, EC 4.2.1.51, 4.2.1.91
   H+ + Prephenate -> H2O + CO2 + Phenylpyruvate  (cytoplasm)

8. phenylalanine transaminase, EC 2.6.1.1, 2.6.1.5, 2.6.1.57
   2-Oxoglutarate + L-Phenylalanine <-> L-Glutamate + Phenylpyruvate  (cytoplasm)

9. tyrosine transaminase, EC 2.6.1.1, 2.6.1.5, 2.6.1.57
   L-Glutamate + 3-4-Hydroxyphenylpyruvate <-> 2-Oxoglutarate + L-Tyrosine  (cytoplasm)

10. prephenate dehydrogenase, EC 1.3.1.12
   NAD + Prephenate -> CO2 + NADH + 3-4-Hydroxyphenylpyruvate  (cytoplasm)

11. indole-3-glycerol-phosphate synthase, EC 4.1.1.48
   H+ + 1-2-Carboxyphenylamino-1-deoxy-D-ribulose_5-phosphate <-> H2O + CO2 + 1-Indol-3-ylglycerol_3-phosphate  (cytoplasm)

12. tryptophan synthase (indoleglycerol phosphate), EC 4.1.2.8, 4.2.1.20
   1-Indol-3-ylglycerol_3-phosphate <-> D-Glyceraldehyde_3-phosphate + Indole  (cytoplasm)

13. tryptophan synthase (indole), EC 4.2.1.122, 4.2.1.20
   L-Serine + Indole <-> H2O + L-Tryptophan  (cytoplasm)

14. anthranilate phosphoribosyltransferase, EC 2.4.2.18
   Anthranilate + PRPP -> Pyrophosphate + N-5-Phospho-D-ribosylanthranilate  (cytoplasm)

Subsystem: Tyrosine, Tryptophan, and Phenylalanine Metabolism